One subsystem of Model Exported from COBRA Toolbox (emilpaulitz/PCM), a genome-scale metabolic model of an organism or community that the file does not name: 4 reactions and 3 genes.

reaction | equation | compartment | EC | gene rule | PMID
ATP:UMP phosphotransferase | Adenosine 5-triphosphate + Uridine 5-phosphate <-> Adenosine 5-diphosphate + Uridine diphosphate | chloroplast | 2.7.4.14, 2.7.4.22 | LOC125219020 | -
ATP:CMP phosphotransferase | Adenosine 5-triphosphate + Cytidine 5-monophosphate <-> Adenosine 5-diphosphate + CDP | chloroplast | 2.7.4.14, 2.7.4.25 | - | -
ATP:CDP phosphotransferase | Adenosine 5-triphosphate + CDP -> Adenosine 5-diphosphate + Cytidine triphosphate | chloroplast | 2.7.4.6 | LOC125211145 or LOC125216662 | -
ATP:UDP phosphotransferase | Adenosine 5-triphosphate + Uridine diphosphate -> Adenosine 5-diphosphate + Uridine triphosphate | chloroplast | 2.7.4.6 | LOC125211145 or LOC125216662 | -

Genes: LOC125211145, LOC125216662, LOC125219020

Subsystem: MetaCyc:pyrimidine ribonucleotides interconversion